Anabaena_variabilis_ATCC_29413_(Anabaena_flos-aquae_UTEX_1444)_SEED_model (kbaseattic/transform): Glycine, serine and threonine metabolism
Organism: Trichormus variabilis ATCC 29413
19 reactions and 25 genes.
The model file names no subsystems; reactions are grouped by the subsystem or pathway that their identifiers have in BiGG, VMH, KEGG or MetaCyc, so a group may be only a fragment of its pathway.

- NADP + L-Homoserine <=> H+ + L-Aspartate4-semialdehyde + NADPH in the cytosol_0. L-Homoserine:NADP+ oxidoreductase (EC 1.1.1.3), encoded by Anabaena_variabilis.CDS.3825 or Anabaena_variabilis.CDS.1591 or Anabaena_variabilis.CDS.1978.
- NAD + L-Homoserine <=> H+ + L-Aspartate4-semialdehyde + NADH in the cytosol_0. L-Homoserine:NAD+ oxidoreductase (EC 1.1.1.3), encoded by Anabaena_variabilis.CDS.3825 or Anabaena_variabilis.CDS.1591 or Anabaena_variabilis.CDS.1978.
- NAD + 3-Phosphoglycerate <=> H+ + NADH + 3-Phosphonooxypyruvate in the cytosol_0. 3-Phospho-D-glycerate:NAD+ 2-oxidoreductase (EC 1.1.1.95), encoded by Anabaena_variabilis.CDS.5623 or Anabaena_variabilis.CDS.5045.
- phosphoserine + 2-Oxoglutarate <=> 3-Phosphonooxypyruvate + L-Glutamate in the cytosol_0. 3-Phosphoserine:2-oxoglutarate aminotransferase (EC 2.6.1.52), encoded by Anabaena_variabilis.CDS.2038.
- H2O + Aminoacetone + O2 => NH3 + 2-Oxopropanal + H2O2 in the cytosol_0. Aminoacetone:oxygen oxidoreductase(deaminating)(flavin-containing) (EC 1.4.3.21), encoded by Anabaena_variabilis.CDS.4677.
- H2O + O2 + Glycine => NH3 + Glyoxalate + H2O2 in the cytosol_0. Aminoacetic acid:oxygen oxidoreductase (deaminating) (EC 1.4.3.3), encoded by Anabaena_variabilis.CDS.4410.
- H2O + Cystathionine => L-Cysteine + NH3 + 2-Oxobutyrate in the cytosol_0. L-Cystathionine Lysteine-lyase (deaminating) (EC 4.4.1.1), encoded by Anabaena_variabilis.CDS.5527.
- ATP + L-Homoserine <=> O-Phospho-L-homoserine + ADP in the cytosol_0. ATP:L-homoserine O-phosphotransferase (EC 2.7.1.39), encoded by Anabaena_variabilis.CDS.3909.
- H2O + O-Phospho-L-homoserine => L-Threonine + H+ + Phosphate in the cytosol_0. O-Phospho-L-homoserine phospho-lyase (adding water) (EC 4.2.99.2), encoded by Anabaena_variabilis.CDS.6432 or Anabaena_variabilis.CDS.4289.
- L-Threonine => NH3 + 2-Oxobutyrate in the cytosol_0. L-threonine ammonia-lyase (EC 4.3.1.19), encoded by Anabaena_variabilis.CDS.3858 or Anabaena_variabilis.CDS.1481.
- H+ + ATP + L-Aspartate <=> 4-Phospho-L-aspartate + ADP in the cytosol_0. ATP:L-aspartate 4-phosphotransferase (EC 2.7.2.4), encoded by Anabaena_variabilis.CDS.4909.
- 4-Phospho-L-aspartate + NADPH => NADP + L-Aspartate4-semialdehyde + Phosphate in the cytosol_0. L-Aspartate-4-semialdehyde:NADP+ oxidoreductase (phosphorylating) (EC 1.2.1.11), encoded by Anabaena_variabilis.CDS.4869.
- NAD + Choline <=> H+ + NADH + Betaine aldehyde in the cytosol_0. choline dehydrogenase (EC 1.1.1.1), encoded by Anabaena_variabilis.CDS.540.
- H+ + Lipoylprotein + Glycine => CO2 + S-Aminomethyldihydrolipoylprotein in the cytosol_0. glycine:lipoylprotein oxidoreductase (decarboxylating and (EC 1.4.4.2), encoded by Anabaena_variabilis.CDS.3872.
- Tetrahydrofolate + S-Aminomethyldihydrolipoylprotein => NH3 + 5-10-Methylenetetrahydrofolate + Dihydrolipolprotein in the cytosol_0. S-aminomethyldihydrolipoylprotein:(6S)-tetrahydrofolate (EC 2.1.2.10), encoded by Anabaena_variabilis.CDS.3871 and Anabaena_variabilis.CDS.3870.
- H2O + 5-10-Methylenetetrahydrofolate + Glycine <=> Tetrahydrofolate + L-Serine in the cytosol_0. 5,10-Methylenetetrahydrofolate:glycine hydroxymethyltransferase (EC 2.1.2.1), encoded by Anabaena_variabilis.CDS.3077.
- Indoleglycerol phosphate + L-Serine => L-Tryptophan + Glyceraldehyde3-phosphate + H2O in the cytosol_0. L-Serine hydro-lyase (adding indoleglycerol-phosphate) (EC 4.2.1.20), encoded by Anabaena_variabilis.CDS.3084 and Anabaena_variabilis.CDS.2881.
- Pyruvate + L-Serine <=> Hydroxypyruvate + L-Alanine in the cytosol_0. L-Serine:pyruvate aminotransferase (EC 2.6.1.51), encoded by Anabaena_variabilis.CDS.6561 and Anabaena_variabilis.CDS.6561.
- NAD + Dihydrolipolprotein <=> H+ + NADH + Lipoylprotein in the cytosol_0. dihydrolipoylprotein:NAD+ oxidoreductase (EC 1.8.1.4), encoded by Anabaena_variabilis.CDS.2900 or (Anabaena_variabilis.CDS.3871 and unknown genes or (Anabaena_variabilis.CDS.3871 and Anabaena_variabilis.CDS.3872).